Cardiolipin Biosynthesis CL(20:2(11Z,14Z)/18:0/22:5(7Z,10Z,13Z,16Z,19Z)/22:6(4Z,7Z,10Z,13Z,16Z,19Z)) (SMP0238332)

Organism: Homo sapiens
Category: Metabolite Pathway / Metabolic

Description:
Cardiolipin (CL) is an important component of the inner mitochondrial membrane where it constitutes about 20% of the total lipid composition. It is essential for the optimal function of numerous enzymes that are involved in mitochondrial energy metabolism (Wikipedia). Cardiolipin biosynthesis occurs mainly in the mitochondria, but there also exists an alternative synthesis route for CDP-diacylglycerol that takes place in the endoplasmic reticulum. This second route may supplement this pathway. All membrane-localized enzymes are coloured dark green in the image. First, dihydroxyacetone phosphate (or glycerone phosphate) from glycolysis is used by the cytosolic enzyme glycerol-3-phosphate dehydrogenase [NAD(+)] to synthesize sn-glycerol 3-phosphate. Second, the mitochondrial outer membrane enzyme glycerol-3-phosphate acyltransferase esterifies an acyl-group to the sn-1 position of sn-glycerol 3-phosphate to form 1-acyl-sn-glycerol 3-phosphate (lysophosphatidic acid or LPA). Third, the enzyme 1-acyl-sn-glycerol-3-phosphate acyltransferase converts LPA into phosphatidic acid (PA or 1,2-diacyl-sn-glycerol 3-phosphate) by esterifying an acyl-group to the sn-2 position of the glycerol backbone. PA is then transferred to the inner mitochondrial membrane to continue cardiolipin synthesis. Fourth, magnesium-dependent phosphatidate cytidylyltransferase catalyzes the conversion of PA into CDP-diacylglycerol. Fifth, CDP-diacylglycerol--glycerol-3-phosphate 3-phosphatidyltransferase synthesizes phosphatidylglycerophosphate (PGP). Sixth, phosphatidylglycerophosphatase and protein-tyrosine phosphatase dephosphorylates PGP to form phosphatidylglycerol (PG). Last, cardiolipin synthase catalyzes the synthesis of cardiolipin by transferring a phosphatidyl group from a second CDP-diacylglycerol to PG. It requires a divalent metal cation cofactor.

Reactions among these elements:
1. Dihydroxyacetone phosphate + NADH => Glycerol 3-phosphate + NAD; enzyme: Glycerol-3-phosphate dehydrogenase [NAD(+)], cytoplasmic (GPD1)
2. Eicosadienoyl-CoA + Glycerol 3-phosphate => Coenzyme A + LysoPA(20:2(11Z,14Z)/0:0); enzyme: Glycerol-3-phosphate acyltransferase (GPAM)

Proteins:
Glycerol-3-phosphate dehydrogenase [NAD(+)], cytoplasmic (GPD1, P21695); 1-Acyl-sn-glycerol-3-phosphate acyltransferase epsilon (AGPAT5, Q9NUQ2); Phosphatidate cytidylyltransferase 2 (CDS2, O95674); CDP-diacylglycerol--glycerol-3-phosphate 3-phosphatidyltransferase, mitochondrial (PGS1, Q32NB8); Phosphatidylglycerophosphatase and protein-tyrosine phosphatase 1 (PTPMT1, Q8WUK0); Cardiolipin synthase (CRLS1, Q9UJA2); Glycerol-3-phosphate acyltransferase

Genes in the diagram:
GPAM

Metabolites:
CDP-DG(22:5(7Z,10Z,13Z,16Z,19Z)/22:6(4Z,7Z,10Z,13Z,16Z,19Z)); Coenzyme A; Cytidine monophosphate; Cytidine triphosphate; Dihydroxyacetone phosphate; Eicosadienoyl-CoA; Glycerol 3-phosphate; Hydrogen Ion; LysoPA(20:2(11Z,14Z)/0:0); NAD; NADH; PA(20:2(11Z,14Z)/18:0); PG(16:0/16:0); Phosphate; Pyrophosphate; Stearoyl-CoA; Water

References:
PMID 16678169, PMID 21173190, PMID 22409430, PMID 18238778, PMID 24549054, PMID 7772607, PMID 14702039, PMID 17974005